A KEGG organism pathway
Organism: Enterobacter pseudoroggenkampii (Prokaryotes > Bacteria > Enterobacteria > Enterobacter) (part 7 of 10)
Derived from the reference map by orthology, which does not show that the pathway is active here.

## Further reactions
  Nitrate <=> Nitrite. Nitrate + Hydroquinone <=> Nitrite + Quinone + H2O (R09497, EC 1.7.5.1). Catalysed by nitrate reductase / nitrite oxidoreductase, alpha subunit: QVH39_13350; nitrate reductase / nitrite oxidoreductase, beta subunit: narH; nitrate reductase gamma subunit: narI.
  UDP-glucuronate <=> UDP-D-galacturonate (R01385, EC 5.1.3.6). Catalysed by UDP-glucuronate 4-epimerase: QVH39_15155.
  Hexadecanoic acid <=> Palmitoyl-CoA. ATP + Hexadecanoic acid + CoA <=> AMP + Palmitoyl-CoA + Diphosphate (R01280, EC 6.2.1.3). Catalysed by long-chain-fatty-acid---CoA ligase: fadD (QVH39_14030).
  Ubiquinone + NADH + H+ => Ubiquinol + NAD+. Ubiquinone + NADH + H+ + 4 H+ <=> Ubiquinol + NAD+ + 4 H+ (R11945, EC 7.1.1.2). Catalysed by NADH-quinone oxidoreductase subunit A: nuoA (QVH39_16135); NADH-quinone oxidoreductase subunit B: nuoB (QVH39_16130); NADH-quinone oxidoreductase subunit E: nuoE (QVH39_16120); NADH-quinone oxidoreductase subunit F: nuoF (QVH39_16115); NADH-quinone oxidoreductase subunit G: nuoG (QVH39_16110); NADH-quinone oxidoreductase subunit H: nuoH (QVH39_16105); NADH-quinone oxidoreductase subunit I: nuoI (QVH39_16100); NADH-quinone oxidoreductase subunit J: nuoJ (QVH39_16095); NADH-quinone oxidoreductase subunit K: nuoK (QVH39_16090); NADH-quinone oxidoreductase subunit L: nuoL (QVH39_16085); NADH-quinone oxidoreductase subunit M: nuoM (QVH39_16080); NADH-quinone oxidoreductase subunit N: nuoN (QVH39_16075); NADH-quinone oxidoreductase subunit C/D: nuoC (QVH39_16125).
  D-Ribose 5-phosphate <=> 5-Phospho-alpha-D-ribose 1-diphosphate. ATP + D-Ribose 5-phosphate <=> AMP + 5-Phospho-alpha-D-ribose 1-diphosphate (R01049, EC 2.7.6.1). Catalysed by ribose-phosphate pyrophosphokinase: prs (QVH39_13475).
  2-Oxoadipate <=> Glutaryl-CoA. 2-Oxoadipate + CoA + NAD+ <=> Glutaryl-CoA + CO2 + NADH + H+ (R01933, EC 1.2.1.-). Catalysed by dihydrolipoyl dehydrogenase: lpdA; 2-oxoglutarate dehydrogenase E2 component (dihydrolipoamide succinyltransferase): odhB.
  Malonyl-[acyl-carrier protein] + Hexadecanoyl-[acp] <=> 3-Oxostearoyl-[acp]. Hexadecanoyl-[acp] + Malonyl-[acyl-carrier protein] <=> 3-Oxostearoyl-[acp] + Acyl-carrier protein + CO2 (R07762, EC 2.3.1.179, 2.3.1.41). Catalysed by 3-oxoacyl-[acyl-carrier-protein] synthase I: fabB, QVH39_21780; 3-oxoacyl-[acyl-carrier-protein] synthase II: fabF, QVH39_21795.
  3-Oxostearoyl-[acp] <=> (3R)-3-Hydroxyoctadecanoyl-[acyl-carrier protein]. 3-Oxostearoyl-[acp] + NADPH + H+ <=> (3R)-3-Hydroxyoctadecanoyl-[acyl-carrier protein] + NADP+ (R07763, EC 1.1.1.100). Catalysed by 3-oxoacyl-[acyl-carrier protein] reductase: QVH39_05855, fabG, QVH39_21790.
  (3R)-3-Hydroxyoctadecanoyl-[acyl-carrier protein] <=> (2E)-Octadecenoyl-[acp]. (3R)-3-Hydroxyoctadecanoyl-[acyl-carrier protein] <=> (2E)-Octadecenoyl-[acp] + H2O (R07764, EC 2.3.1.-, 4.2.1.-). Catalysed by 3-hydroxyacyl-[acyl-carrier-protein] dehydratase: fabZ.
  (2E)-Octadecenoyl-[acp] <=> Octadecanoyl-[acyl-carrier protein]. (2E)-Octadecenoyl-[acp] + NADH + H+ <=> Octadecanoyl-[acyl-carrier protein] + NAD+ (R07765, EC 1.3.1.9). Catalysed by enoyl-[acyl-carrier protein] reductase I: fabI.
  Octanoic acid <=> [Lipoyl-carrier protein E2]-N6-octanoyl-L-lysine. ATP + Octanoic acid + Lipoyl-carrier protein E2 <=> [Lipoyl-carrier protein E2]-N6-octanoyl-L-lysine + AMP + Diphosphate (R12429, EC 6.3.1.20). Catalysed by lipoate---protein ligase: lplA (QVH39_03115).
  Retinol <=> Retinal. Retinol + NAD+ <=> Retinal + NADH + H+ (R02124, EC 1.1.1.1). Catalysed by S-(hydroxymethyl)glutathione dehydrogenase / alcohol dehydrogenase: QVH39_11155; alcohol dehydrogenase, propanol-preferring: adhP (QVH39_12135).
  CoA <=> Acyl-carrier protein. CoA + Apo-[acyl-carrier protein] <=> Adenosine 3',5'-bisphosphate + Acyl-carrier protein (R01625, EC 2.7.8.7, 2.7.8.-). Catalysed by holo-[acyl-carrier protein] synthase: acpS (QVH39_17470); enterobactin synthetase component D / holo-[acyl-carrier protein] synthase: QVH39_02240, entD (QVH39_05760); 4'-phosphopantetheinyl transferase: acpT (QVH39_21800).
  Acyl-carrier protein <=> Pantetheine 4'-phosphate. Acyl-carrier protein + H2O <=> Pantetheine 4'-phosphate + Apo-[acyl-carrier protein] (R01623, EC 3.1.4.14). Catalysed by acyl carrier protein phosphodiesterase: acpH (QVH39_04700).
  Pantetheine 4'-phosphate <=> Dephospho-CoA. Dephospho-CoA + H2O <=> Pantetheine 4'-phosphate + AMP (R03036, EC 3.6.1.9). Catalysed by nucleoside triphosphate diphosphatase: mazG (QVH39_18610).
  Acetoacetyl-CoA <=> Acetoacetate. Succinyl-CoA + Acetoacetate <=> Succinate + Acetoacetyl-CoA (R00410, EC 2.8.3.5). Catalysed by 3-oxoacid CoA-transferase subunit A: QVH39_09405; 3-oxoacid CoA-transferase subunit B: QVH39_09400.
  Acetoacetyl-CoA <=> (S)-3-Hydroxybutanoyl-CoA. (S)-3-Hydroxybutanoyl-CoA + NADP+ <=> Acetoacetyl-CoA + NADPH + H+ (R01976, EC 1.1.1.157). Catalysed by 3-hydroxybutyryl-CoA dehydrogenase: paaH.
  (S)-3-Hydroxybutanoyl-CoA <=> (R)-3-Hydroxybutanoyl-CoA (R03276, EC 5.1.2.3). Catalysed by 3-hydroxyacyl-CoA dehydrogenase / enoyl-CoA hydratase / 3-hydroxybutyryl-CoA epimerase: fadJ; 3-hydroxyacyl-CoA dehydrogenase / enoyl-CoA hydratase / 3-hydroxybutyryl-CoA epimerase / enoyl-CoA isomerase: fadB.
  3-Oxopropanoate <=> beta-Alanine. beta-Alanine + 2-Oxoglutarate <=> 3-Oxopropanoate + L-Glutamate (R00908, EC 2.6.1.19). Catalysed by 4-aminobutyrate aminotransferase: QVH39_01360, puuE.
  Propanoyl-CoA <=> Propanoyl phosphate. Propanoyl-CoA + Orthophosphate <=> Propanoyl phosphate + CoA (R00921, EC 2.3.1.8). Catalysed by phosphate acetyltransferase: pta.
  Propanoyl-CoA <=> 2-Methylacetoacetyl-CoA. Propanoyl-CoA + Acetyl-CoA <=> CoA + 2-Methylacetoacetyl-CoA (R00927, EC 2.3.1.16). Catalysed by acetyl-CoA acyltransferase: fadI, fadA.
  2,5-Dichloro-4-oxohex-2-enedioate <=> 2,5-Dichloro-carboxymethylenebut-2-en-4-olide. 2,5-Dichloro-carboxymethylenebut-2-en-4-olide + H2O <=> 2,5-Dichloro-4-oxohex-2-enedioate (R06835, EC 3.1.1.45). Catalysed by carboxymethylenebutenolidase: QVH39_22195.
  Fumarate <=> L-Aspartate. L-Aspartate <=> Fumarate + Ammonia (R00490, EC 4.3.1.1). Catalysed by aspartate ammonia-lyase: aspA (QVH39_01850).
  L-Glutamate <=> L-Glutamine. L-Glutamine + H2O <=> L-Glutamate + Ammonia (R00256, EC 3.5.1.2, 6.3.5.5). Catalysed by glutaminase: glsA (QVH39_07880), glsB (QVH39_11500); carbamoyl-phosphate synthase large subunit: carB; carbamoyl-phosphate synthase small subunit: carA.
  2-Oxoglutaramate <=> 2-Oxoglutarate. 2-Oxoglutaramate + H2O <=> 2-Oxoglutarate + Ammonia (R00269, EC 3.5.1.3). Catalysed by omega-amidase: QVH39_04255.
  L-Glutamate <=> D-Glutamate (R00260, EC 5.1.1.3). Catalysed by glutamate racemase: murI (QVH39_22540).
  2-Oxoglutarate <=> L-Glutamate. 2 L-Glutamate + NADP+ <=> L-Glutamine + 2-Oxoglutarate + NADPH + H+ (R00114, EC 1.4.1.13). Catalysed by glutamate synthase (NADPH) large chain: gltB; glutamate synthase (NADPH) small chain: gltD.
  L-Glutamate <=> (S)-1-Pyrroline-5-carboxylate. (S)-1-Pyrroline-5-carboxylate + NAD+ + 2 H2O <=> L-Glutamate + NADH + H+ (R00707, EC 1.2.1.88). Catalysed by RHH-type transcriptional regulator, proline utilization regulon repressor / proline dehydrogenase / delta 1-pyrroline-5-carboxylate dehydrogenase: putA.
  2-Hydroxy-3-oxopropanoate <=> 2-Dehydro-3-deoxy-D-glucarate. 2-Hydroxy-3-oxopropanoate + Pyruvate <=> 2-Dehydro-3-deoxy-D-glucarate (R03277, EC 4.1.2.20). Catalysed by 2-dehydro-3-deoxyglucarate aldolase: garL (QVH39_20310).
  Glyoxylate <=> Glycolate. Glycolate + NADP+ <=> Glyoxylate + NADPH + H+ (R00465, EC 1.1.1.79). Catalysed by glyoxylate/hydroxypyruvate/2-ketogluconate reductase: ghrB; glyoxylate/hydroxypyruvate reductase: ghrA.
  (4R)-4-Hydroxy-2-oxoglutarate <=> L-erythro-4-Hydroxyglutamate. L-erythro-4-Hydroxyglutamate + 2-Oxoglutarate <=> (4R)-4-Hydroxy-2-oxoglutarate + L-Glutamate (R05052, EC 2.6.1.1). Catalysed by aspartate aminotransferase: aspC.
  L-erythro-4-Hydroxyglutamate <=> L-1-Pyrroline-3-hydroxy-5-carboxylate. L-1-Pyrroline-3-hydroxy-5-carboxylate + NAD+ + 2 H2O <=> L-erythro-4-Hydroxyglutamate + NADH + H+ (R04444, EC 1.2.1.88). Catalysed by RHH-type transcriptional regulator, proline utilization regulon repressor / proline dehydrogenase / delta 1-pyrroline-5-carboxylate dehydrogenase: putA.
  L-erythro-4-Hydroxyglutamate <=> L-1-Pyrroline-3-hydroxy-5-carboxylate. L-1-Pyrroline-3-hydroxy-5-carboxylate + NADP+ + 2 H2O <=> L-erythro-4-Hydroxyglutamate + NADPH + H+ (R04445, EC 1.2.1.88). Catalysed by RHH-type transcriptional regulator, proline utilization regulon repressor / proline dehydrogenase / delta 1-pyrroline-5-carboxylate dehydrogenase: putA.
  L-erythro-4-Hydroxyglutamate <=> L-4-Hydroxyglutamate semialdehyde. L-erythro-4-Hydroxyglutamate + NADH + H+ <=> L-4-Hydroxyglutamate semialdehyde + NAD+ + H2O (R05051, EC 1.2.1.88). Catalysed by RHH-type transcriptional regulator, proline utilization regulon repressor / proline dehydrogenase / delta 1-pyrroline-5-carboxylate dehydrogenase: putA.
  Pyridoxine <=> Pyridoxine phosphate. ATP + Pyridoxine <=> ADP + Pyridoxine phosphate (R01909, EC 2.7.1.35). Catalysed by pyridoxine kinase: pdxY (QVH39_09855), pdxK (QVH39_16725).
  Glycine <=> L-2-Amino-3-oxobutanoic acid. Acetyl-CoA + Glycine <=> CoA + L-2-Amino-3-oxobutanoic acid (R00371, EC 2.3.1.29). Catalysed by glycine C-acetyltransferase: kbl (QVH39_00560).
  Glycine <=> L-Threonine. L-Threonine <=> Glycine + Acetaldehyde (R00751, EC 4.1.2.48). Catalysed by threonine aldolase: ltaE (QVH39_07315).
  L-Threonine <=> L-2-Amino-3-oxobutanoic acid. L-Threonine + NAD+ <=> L-2-Amino-3-oxobutanoic acid + NADH + H+ (R01465, EC 1.1.1.103). Catalysed by threonine 3-dehydrogenase: tdh (QVH39_00565).
  Ammonia <=> Hydroxylamine. Ammonia + NAD+ + H2O <=> Hydroxylamine + NADH + H+ (R00143, EC 1.7.99.1). Catalysed by hydroxylamine reductase: hcp (QVH39_07335).
  Ammonia <=> Carbamoyl phosphate. ATP + Ammonia + HCO3- <=> ADP + Carbamoyl phosphate + H2O (R00150, EC 2.7.2.2). Catalysed by carbamate kinase: arcC (QVH39_02525), QVH39_18015.
  Carbamoyl phosphate + Oxamate <=> Oxalureate. Carbamoyl phosphate + Oxamate <=> Orthophosphate + Oxalureate (R02937, EC 2.1.3.5). Catalysed by oxamate carbamoyltransferase: QVH39_08120.
  Pyruvate <=> (S)-Lactate. (S)-Lactate + 2 Ferricytochrome c <=> Pyruvate + 2 Ferrocytochrome c + 2 H+ (R00196, EC 1.1.2.3). Catalysed by L-lactate dehydrogenase (cytochrome): lldD (QVH39_00640).
  Acetate <=> Acetyl adenylate. ATP + Acetate <=> Diphosphate + Acetyl adenylate (R00316, EC 6.2.1.1). Catalysed by acetyl-CoA synthetase: acs.
  Acetyl adenylate <=> Acetyl-CoA. Acetyl adenylate + CoA <=> AMP + Acetyl-CoA (R00236, EC 6.2.1.1). Catalysed by acetyl-CoA synthetase: acs.
  Acetaldehyde <=> Acetate. Acetaldehyde + NAD+ + H2O <=> Acetate + NADH + H+ (R00710, EC 1.2.1.3). Catalysed by aldehyde dehydrogenase (NAD+): QVH39_02780.
  Acetaldehyde <=> Acetate. Acetaldehyde + NADP+ + H2O <=> Acetate + NADPH + H+ (R00711, EC 1.2.1.-). Catalysed by aldehyde dehydrogenase: aldB (QVH39_00700).
  Methylphosphonate <=> alpha-D-Ribose 1-methylphosphonate 5-triphosphate. ATP + Methylphosphonate <=> alpha-D-Ribose 1-methylphosphonate 5-triphosphate + Adenine (R10185, EC 2.7.8.37). Catalysed by alpha-D-ribose 1-methylphosphonate 5-triphosphate synthase subunit PhnL: phnL (QVH39_01720); alpha-D-ribose 1-methylphosphonate 5-triphosphate synthase subunit PhnI: QVH39_01735; alpha-D-ribose 1-methylphosphonate 5-triphosphate synthase subunit PhnH: phnH (QVH39_01740); alpha-D-ribose 1-methylphosphonate 5-triphosphate synthase subunit PhnG: phnG (QVH39_01745).
  alpha-D-Ribose 1-methylphosphonate 5-triphosphate <=> alpha-D-Ribose 1-methylphosphonate 5-phosphate. alpha-D-Ribose 1-methylphosphonate 5-triphosphate + H2O <=> alpha-D-Ribose 1-methylphosphonate 5-phosphate + Diphosphate (R10186, EC 3.6.1.63). Catalysed by alpha-D-ribose 1-methylphosphonate 5-triphosphate diphosphatase: phnM (QVH39_01715).
  alpha-D-Ribose 1-methylphosphonate 5-phosphate <=> alpha-D-Ribose 1,2-cyclic phosphate 5-phosphate. alpha-D-Ribose 1-methylphosphonate 5-phosphate + S-Adenosyl-L-methionine + Reduced acceptor <=> alpha-D-Ribose 1,2-cyclic phosphate 5-phosphate + Methane + L-Methionine + 5'-Deoxyadenosine + Acceptor (R10204, EC 4.7.1.1). Catalysed by alpha-D-ribose 1-methylphosphonate 5-phosphate C-P lyase: QVH39_01730.
  alpha-D-Ribose 1,2-cyclic phosphate 5-phosphate <=> D-Ribose 1,5-bisphosphate. alpha-D-Ribose 1,2-cyclic phosphate 5-phosphate + H2O <=> D-Ribose 1,5-bisphosphate (R10205, EC 3.1.4.55). Catalysed by phosphoribosyl 1,2-cyclic phosphate phosphodiesterase: phnP (QVH39_01700).
  D-Ribose 1,5-bisphosphate <=> 5-Phospho-alpha-D-ribose 1-diphosphate. D-Ribose 1,5-bisphosphate + ATP <=> 5-Phospho-alpha-D-ribose 1-diphosphate + ADP (R06836, EC 2.7.4.23). Catalysed by ribose 1,5-bisphosphokinase: phnN (QVH39_01710).
  Acetyl phosphate <=> Acetate. Acetyl phosphate + H2O <=> Acetate + Orthophosphate (R00317, EC 3.6.1.7). Catalysed by acylphosphatase: yccX (QVH39_07765).
  Pyruvate <=> Acetyl-CoA. Acetyl-CoA + Formate <=> CoA + Pyruvate (R00212, EC 2.3.1.54). Catalysed by formate C-acetyltransferase: pflB (QVH39_07470), pflB (QVH39_20275).
  Pyruvate <=> (R)-Lactate. (R)-Lactate + NAD+ <=> Pyruvate + NADH + H+ (R00704, EC 1.1.1.28). Catalysed by D-lactate dehydrogenase (quinone): dld (QVH39_15575); D-lactate dehydrogenase: QVH39_10530.
  Pyruvate <=> L-Cysteine. L-Cysteine + H2O <=> Hydrogen sulfide + Pyruvate + Ammonia (R00782, EC 4.4.1.1, 4.4.1.13). Catalysed by cystathionine gamma-lyase: QVH39_09625; cysteine-S-conjugate beta-lyase: metC; cysteine-S-conjugate beta-lyase: QVH39_09930.
  L-Cystine <=> Thiocysteine. L-Cystine + H2O <=> Pyruvate + Ammonia + Thiocysteine (R02408, EC 4.4.1.1, 4.4.1.13). Catalysed by cystathionine gamma-lyase: QVH39_09625; cysteine-S-conjugate beta-lyase: metC; cysteine-S-conjugate beta-lyase: QVH39_09930.
  L-Cysteate <=> 3-Sulfopyruvate. L-Cysteate + 2-Oxoglutarate <=> 3-Sulfopyruvate + L-Glutamate (R02433, EC 2.6.1.1). Catalysed by aspartate aminotransferase: aspC.
  D-Alanine <=> D-Alanyl-D-alanine. ATP + 2 D-Alanine <=> ADP + Orthophosphate + D-Alanyl-D-alanine (R01150, EC 6.3.2.4). Catalysed by D-alanine-D-alanine ligase: QVH39_03570, ddlA (QVH39_04575).
  D-Alanine <=> O-D-Alanyl-poly(ribitol phosphate). ATP + D-Alanine + Poly(ribitol phosphate) <=> AMP + Diphosphate + O-D-Alanyl-poly(ribitol phosphate) (R02718, EC 6.1.1.13). Catalysed by D-alanine--poly(phosphoribitol) ligase subunit 1: QVH39_07845; D-alanine--poly(phosphoribitol) ligase subunit 2: QVH39_07840.
  Pyruvate <=> Mercaptopyruvate. Mercaptopyruvate + Thioredoxin <=> Hydrogen sulfide + Pyruvate + Thioredoxin disulfide (R03105, EC 2.8.1.2). Catalysed by thiosulfate/3-mercaptopyruvate sulfurtransferase: sseA (QVH39_17305).
  L-Cysteine <=> D-Cysteine (R00903, EC 5.1.1.10). Catalysed by amino-acid racemase: QVH39_18895.
  D-Cysteine <=> Pyruvate. D-Cysteine + H2O <=> Hydrogen sulfide + Ammonia + Pyruvate (R01874, EC 4.4.1.15). Catalysed by D-cysteine desulfhydrase: dcyD (QVH39_14685).
  Pyruvate <=> Acetate. Pyruvate + Ubiquinone + H2O <=> Acetate + Ubiquinol + CO2 (R03145, EC 1.2.5.1). Catalysed by pyruvate dehydrogenase (quinone): poxB (QVH39_07320).
  3-Sulfinylpyruvate <=> 3-Sulfino-L-alanine. 3-Sulfino-L-alanine + 2-Oxoglutarate <=> 3-Sulfinylpyruvate + L-Glutamate (R02619, EC 2.6.1.1). Catalysed by aspartate aminotransferase: aspC.
  L-Cysteine + [Enzyme]-cysteine <=> [Enzyme]-S-sulfanylcysteine. [Enzyme]-cysteine + L-Cysteine <=> [Enzyme]-S-sulfanylcysteine + L-Alanine (R07460, EC 2.8.1.7). Catalysed by cysteine desulfurase: iscS (QVH39_17355).
  Pyruvate <=> (R)-Lactate. (R)-Lactate + Quinone <=> Pyruvate + Hydroquinone (R11591, EC 1.1.5.12). Catalysed by D-lactate dehydrogenase (quinone): dld.
  Mercaptopyruvate <=> L-Cysteine. L-Cysteine + 2-Oxoglutarate <=> Mercaptopyruvate + Glutamate (R00896, EC 2.6.1.1). Catalysed by aspartate aminotransferase: aspC.
  Methylglyoxal <=> Hydroxyacetone. Methylglyoxal + NADPH + H+ <=> Hydroxyacetone + NADP+ (R02528, EC 1.1.1.-). Catalysed by NADP-dependent alcohol dehydrogenase: yqhD (QVH39_19585).
  Phosphoenolpyruvate <=> Pyruvate. Nucleoside triphosphate + Pyruvate <=> NDP + Phosphoenolpyruvate (R02320, EC 2.7.1.40). Catalysed by pyruvate kinase: pykF, pyk.
  Oxaloacetate <=> L-Aspartate. L-Aspartate + H2O + Oxygen <=> Oxaloacetate + Ammonia + Hydrogen peroxide (R00357, EC 1.4.3.16). Catalysed by L-aspartate oxidase: nadB.
  L-Threonine <=> L-Threonine O-3-phosphate. L-Threonine + ATP <=> L-Threonine O-3-phosphate + ADP (R06531, EC 2.7.1.177). Catalysed by L-threonine kinase: QVH39_07935.
  L-Threonine O-3-phosphate <=> D-1-Aminopropan-2-ol O-phosphate. L-Threonine O-3-phosphate <=> D-1-Aminopropan-2-ol O-phosphate + CO2 (R06530, EC 4.1.1.81). Catalysed by threonine-phosphate decarboxylase: cobD (QVH39_07925).
  2-Oxoglutarate <=> Succinyl-CoA. 2-Oxoglutarate + CoA + NAD+ <=> Succinyl-CoA + CO2 + NADH + H+ (R08549, EC 1.2.1.105). Catalysed by 2-oxoglutarate dehydrogenase E1 component: sucA; dihydrolipoyl dehydrogenase: lpdA; 2-oxoglutarate dehydrogenase E2 component (dihydrolipoamide succinyltransferase): odhB.
  D-Glutamate <=> D-Glutamine. D-Glutamine + H2O <=> D-Glutamate + Ammonia (R01579, EC 3.5.1.2). Catalysed by glutaminase: glsA, glsB.
  L-Glutamine <=> D-Glutamine (R00579, EC 5.1.1.10). Catalysed by amino-acid racemase: QVH39_18895.
  Long-chain acyl-[acyl-carrier protein] <=> 5'-Methylthioadenosine. Acyl-[acyl-carrier protein] + S-Adenosyl-L-methionine <=> Acyl-carrier protein + 5'-Methylthioadenosine + N-Acyl-L-homoserine lactone (R08940, EC 2.3.1.184). Catalysed by acyl homoserine lactone synthase: QVH39_11580.
  Succinate semialdehyde <=> 2,4-Dihydroxyhept-2-enedioate. Succinate semialdehyde + Pyruvate <=> 2,4-Dihydroxyhept-2-enedioate (R01647, EC 4.1.2.52). Catalysed by 4-hydroxy-2-oxoheptanedioate aldolase: hpaI (QVH39_02900).
  2-Methylprop-2-enoyl-CoA <=> (S)-3-Hydroxyisobutyryl-CoA. 2-Methylprop-2-enoyl-CoA + H2O <=> (S)-3-Hydroxyisobutyryl-CoA (R04224, EC 4.2.1.17). Catalysed by enoyl-CoA hydratase: paaF; 3-hydroxyacyl-CoA dehydrogenase / enoyl-CoA hydratase / 3-hydroxybutyryl-CoA epimerase: fadJ; 3-hydroxyacyl-CoA dehydrogenase / enoyl-CoA hydratase / 3-hydroxybutyryl-CoA epimerase / enoyl-CoA isomerase: fadB.
  (S)-Methylmalonate semialdehyde <=> Propanoyl-CoA. (S)-Methylmalonate semialdehyde + CoA + NAD+ <=> Propanoyl-CoA + CO2 + NADH + H+ (R00935, EC 1.2.1.27). Catalysed by malonate-semialdehyde dehydrogenase (acetylating) / methylmalonate-semialdehyde dehydrogenase: QVH39_17155.
  (S)-Methylmalonate semialdehyde <=> Methylmalonate. (S)-Methylmalonate semialdehyde + NAD+ + H2O <=> Methylmalonate + NADH + H+ (R03869, EC 1.2.1.3). Catalysed by aldehyde dehydrogenase (NAD+): QVH39_02780.
  (9Z,12Z,15Z)-Octadecatrienoic acid <=> Phosphatidylcholine. Phosphatidylcholine + H2O <=> 1-Acyl-sn-glycero-3-phosphocholine + (9Z,12Z,15Z)-Octadecatrienoic acid (R07859, EC 3.1.1.4). Catalysed by phospholipase A1/A2: pldA (QVH39_22245).
  (9Z,12Z,15Z)-Octadecatrienoic acid <=> Phosphatidylcholine. Phosphatidylcholine + H2O <=> 2-Acyl-sn-glycero-3-phosphocholine + (9Z,12Z,15Z)-Octadecatrienoic acid (R07860, EC 3.1.1.32). Catalysed by phospholipase A1/A2: pldA.
  D-Phenylalanine <=> Phenylpyruvate. D-Phenylalanine + H2O + Quinone <=> Phenylpyruvate + Ammonia + Hydroquinone (R01374, EC 1.4.5.1). Catalysed by D-amino-acid dehydrogenase: QVH39_13970.
  Phenylacetic acid <=> Phenylacetaldehyde. Phenylacetaldehyde + NAD+ + H2O <=> Phenylacetic acid + NADH + H+ (R02536, EC 1.2.1.39). Catalysed by phenylacetaldehyde dehydrogenase: QVH39_10560.
  L-Phenylalanine <=> N-Acetyl-L-phenylalanine. Acetyl-CoA + L-Phenylalanine <=> CoA + N-Acetyl-L-phenylalanine (R00693, EC 2.3.1.53). Catalysed by L-phenylalanine/L-methionine N-acetyltransferase: yhhY (QVH39_01435).
  L-Phenylalanine <=> 2-Phenylacetamide. L-Phenylalanine + Oxygen <=> 2-Phenylacetamide + CO2 (R00698, EC 1.11.1.21). Catalysed by catalase-peroxidase: katG (QVH39_22615).
  4-Hydroxyphenylacetaldehyde <=> 4-Hydroxyphenylacetate. 4-Hydroxyphenylacetaldehyde + NAD+ + H2O <=> 4-Hydroxyphenylacetate + NADH + H+ (R02695, EC 1.2.1.39). Catalysed by phenylacetaldehyde dehydrogenase: QVH39_10560.
  4-Hydroxyphenylacetate <=> 3,4-Dihydroxyphenylacetate. 4-Hydroxyphenylacetate + Oxygen + NADH + H+ <=> 3,4-Dihydroxyphenylacetate + NAD+ + H2O (R02698, EC 1.14.14.9). Catalysed by 4-hydroxyphenylacetate 3-monooxygenase: hpaB (QVH39_02885); flavin reductase (NADH): QVH39_02880.
  Mandelonitrile <=> Prunasin. Prunasin + H2O <=> Mandelonitrile + D-Glucose (R02558, EC 3.2.1.21). Catalysed by beta-glucosidase: bglX (QVH39_15570).
  Prunasin <=> Amygdalin. Prunasin + D-Glucose <=> Amygdalin + H2O (R02985, EC 3.2.1.21). Catalysed by beta-glucosidase: bglX.
  Quercetin <=> Isoquercitrin. Isoquercitrin + H2O <=> Quercetin + beta-D-Glucose (R13065, EC 3.2.1.21). Catalysed by beta-glucosidase: bglX.
  4-Coumaryl alcohol <=> p-Hydroxyphenyl lignin (R04007, EC 1.11.1.21). Catalysed by catalase-peroxidase: katG.
  Coniferyl alcohol <=> Guaiacyl lignin (R02596, EC 1.11.1.21). Catalysed by catalase-peroxidase: katG.
  Sinapyl alcohol <=> Syringyl lignin (R03919, EC 1.11.1.21). Catalysed by catalase-peroxidase: katG.
  Itaconate <=> Itaconyl-CoA. ATP + Itaconate + CoA <=> ADP + Orthophosphate + Itaconyl-CoA (R02404, EC 6.2.1.5). Catalysed by succinyl-CoA synthetase alpha subunit: sucD; succinyl-CoA synthetase beta subunit: sucC.
  Glycerone phosphate <=> Methylglyoxal. Glycerone phosphate <=> Methylglyoxal + Orthophosphate (R01016, EC 4.2.3.3). Catalysed by methylglyoxal synthase: mgsA (QVH39_07730).
  2-Deoxy-5-keto-D-gluconic acid 6-phosphate <=> 2-Deoxy-5-keto-D-gluconic acid. 2-Deoxy-5-keto-D-gluconic acid + ATP <=> 2-Deoxy-5-keto-D-gluconic acid 6-phosphate + ADP (R05661, EC 2.7.1.92). Catalysed by 5-dehydro-2-deoxygluconokinase: iolC (QVH39_17120).
  D-Ribulose 5-phosphate <=> D-Ribulose. ATP + D-Ribulose <=> ADP + D-Ribulose 5-phosphate (R01526, EC 2.7.1.16). Catalysed by L-ribulokinase: araB (QVH39_03420).
  GTP <=> GMP. GTP + H2O <=> GMP + Diphosphate (R00426, EC 3.6.1.9). Catalysed by nucleoside triphosphate diphosphatase: mazG.
  GTP <=> Guanosine 3'-diphosphate 5'-triphosphate. ATP + GTP <=> AMP + Guanosine 3'-diphosphate 5'-triphosphate (R00429, EC 2.7.6.5). Catalysed by GTP pyrophosphokinase: relA (QVH39_18615); GTP diphosphokinase / guanosine-3',5'-bis(diphosphate) 3'-diphosphatase: spoT (QVH39_00430).
  Guanosine 3'-diphosphate 5'-triphosphate <=> Guanosine 3',5'-bis(diphosphate). Guanosine 3'-diphosphate 5'-triphosphate + H2O <=> Guanosine 3',5'-bis(diphosphate) + Orthophosphate (R03409, EC 3.6.1.11, 3.6.1.40). Catalysed by exopolyphosphatase / guanosine-5'-triphosphate,3'-diphosphate pyrophosphatase: ppx (QVH39_17075), gppA (QVH39_22425).
  Guanosine 3',5'-bis(diphosphate) <=> GDP. Guanosine 3',5'-bis(diphosphate) + H2O <=> GDP + Diphosphate (R00336, EC 3.1.7.2). Catalysed by GTP diphosphokinase / guanosine-3',5'-bis(diphosphate) 3'-diphosphatase: spoT.
  GDP <=> GTP. GTP + Pyruvate <=> GDP + Phosphoenolpyruvate (R00430, EC 2.7.1.40). Catalysed by pyruvate kinase: pykF, pyk.
  GTP <=> 3',5'-Cyclic GMP. GTP <=> 3',5'-Cyclic GMP + Diphosphate (R00434, EC 4.6.1.1). Catalysed by adenylate cyclase, class 1: cyaA (QVH39_22305).
  GMP <=> Guanosine. ATP + Guanosine <=> ADP + GMP (R01228, EC 2.7.1.73). Catalysed by inosine kinase: QVH39_05130.
  Guanine <=> GMP. GMP + Diphosphate <=> Guanine + 5-Phospho-alpha-D-ribose 1-diphosphate (R01229, EC 2.4.2.22, 2.4.2.8). Catalysed by hypoxanthine phosphoribosyltransferase: hpt (QVH39_03750); xanthine phosphoribosyltransferase: gpt (QVH39_04325).
  Xanthine <=> Xanthosine 5'-phosphate. Xanthosine 5'-phosphate + Diphosphate <=> Xanthine + 5-Phospho-alpha-D-ribose 1-diphosphate (R02142, EC 2.4.2.22, 2.4.2.8). Catalysed by hypoxanthine phosphoribosyltransferase: hpt; xanthine phosphoribosyltransferase: gpt.
  Xanthosine 5'-phosphate <=> Xanthosine. Xanthosine 5'-phosphate + H2O <=> Xanthosine + Orthophosphate (R02719, EC 3.1.3.5). Catalysed by 5'-nucleotidase: nagD; 5'/3'-nucleotidase: surE; 5'-nucleotidase / UDP-sugar diphosphatase: ushA.
  Xanthosine <=> Xanthine. Xanthosine + Orthophosphate <=> Xanthine + alpha-D-Ribose 1-phosphate (R02297, EC 2.4.2.1). Catalysed by purine-nucleoside phosphorylase: xapA; purine-nucleoside phosphorylase: deoD; purine/pyrimidine-nucleoside phosphorylase: ppnP.
  dGTP <=> dGMP. dGTP + H2O <=> dGMP + Diphosphate (R01855, EC 3.6.1.-). Catalysed by XTP/dITP diphosphohydrolase: QVH39_19305.
  dGTP <=> Deoxyguanosine. dGTP + H2O <=> Deoxyguanosine + Triphosphate (R01856, EC 3.1.5.1). Catalysed by dGTPase: dgt (QVH39_03940).
  Deoxyguanosine <=> dGMP. dGMP + H2O <=> Deoxyguanosine + Orthophosphate (R01968, EC 3.1.3.5, 3.1.3.89). Catalysed by 5'-nucleotidase: nagD; 5'/3'-nucleotidase: surE; 5'-deoxynucleotidase: yfbR (QVH39_16150); 5'-nucleotidase / UDP-sugar diphosphatase: ushA.
  Deoxyguanosine <=> Guanine. Deoxyguanosine + Orthophosphate <=> Guanine + 2-Deoxy-D-ribose 1-phosphate (R01969, EC 2.4.2.1). Catalysed by purine-nucleoside phosphorylase: xapA; purine-nucleoside phosphorylase: deoD.
  GTP <=> dGTP. GTP + Formate <=> dGTP + CO2 + H2O (R11633, EC 1.1.98.6). Catalysed by ribonucleoside-triphosphate reductase (formate): nrdD (QVH39_02455).
  Dihydrofolate <=> Folate. Dihydrofolate + NAD+ <=> Folate + NADH + H+ (R02235, EC 1.5.1.3). Catalysed by dihydrofolate reductase: folA.
  Folate <=> Tetrahydrofolate. Tetrahydrofolate + 2 NAD+ <=> Folate + 2 NADH + 2 H+ (R00937, EC 1.5.1.3). Catalysed by dihydrofolate reductase: folA.
  Tetrahydrofolate <=> 10-Formyltetrahydrofolate. 10-Formyltetrahydrofolate + H2O <=> Formate + Tetrahydrofolate (R00944, EC 3.5.1.10). Catalysed by formyltetrahydrofolate deformylase: purU (QVH39_13300).
  Folinic acid <=> 5,10-Methenyltetrahydrofolate. ATP + Folinic acid + H+ <=> ADP + Orthophosphate + 5,10-Methenyltetrahydrofolate (R02301, EC 6.3.3.2). Catalysed by 5-formyltetrahydrofolate cyclo-ligase: QVH39_19160.
  Tetrahydrofolate <=> 10-Formyltetrahydrofolate. L-Methionyl-tRNA + 10-Formyltetrahydrofolate <=> Tetrahydrofolate + N-Formylmethionyl-tRNA (R03940, EC 2.1.2.9). Catalysed by methionyl-tRNA formyltransferase: fmt (QVH39_21070).
  Tetrahydrofolate <=> 5,10-Methenyltetrahydrofolate. 5'-Phosphoribosylglycinamide + 5,10-Methenyltetrahydrofolate + H2O <=> 5'-Phosphoribosyl-N-formylglycinamide + Tetrahydrofolate (R04326, EC 2.1.2.2). Catalysed by phosphoribosylglycinamide formyltransferase 1: purN.
  Folate <=> Tetrahydrofolate. Tetrahydrofolate + 2 NADP+ <=> Folate + 2 NADPH + 2 H+ (R00940, EC 1.5.1.3). Catalysed by dihydrofolate reductase: folA.
  Dihydrofolate <=> Folate. Dihydrofolate + NADP+ <=> Folate + NADPH + H+ (R02236, EC 1.5.1.3). Catalysed by dihydrofolate reductase: folA.
  Thiosulfate <=> Sulfite. Thiosulfate + Cyanide ion <=> Sulfite + Thiocyanate (R01931, EC 2.8.1.1). Catalysed by thiosulfate/3-mercaptopyruvate sulfurtransferase: sseA; thiosulfate sulfurtransferase: glpE (QVH39_21640).
  P1,P4-Bis(5'-adenosyl)tetraphosphate <=> ADP. P1,P4-Bis(5'-adenosyl)tetraphosphate + H2O <=> 2 ADP (R00125, EC 3.6.1.41). Catalysed by bis(5'-nucleosyl)-tetraphosphatase (symmetrical): apaH (QVH39_03360).
  AMP <=> Adenine. AMP + H2O <=> Adenine + D-Ribose 5-phosphate (R00182, EC 3.2.2.4). Catalysed by AMP nucleosidase: QVH39_15030; pyrimidine/purine-5'-nucleotide nucleosidase: ppnN (QVH39_18675).
  Adenosine <=> Adenine. Adenosine + Orthophosphate <=> Adenine + alpha-D-Ribose 1-phosphate (R01561, EC 2.4.2.1). Catalysed by purine-nucleoside phosphorylase: xapA; purine-nucleoside phosphorylase: deoD; purine-nucleoside/S-methyl-5'-thioadenosine phosphorylase / adenosine deaminase: yfiH; purine/pyrimidine-nucleoside phosphorylase: ppnP.
  AMP <=> Adenine. AMP + Diphosphate <=> Adenine + 5-Phospho-alpha-D-ribose 1-diphosphate (R00190, EC 2.4.2.7). Catalysed by adenine phosphoribosyltransferase: apt (QVH39_05095).
  ATP <=> AMP. ATP + H2O <=> AMP + Diphosphate (R00087, EC 3.6.1.9). Catalysed by nucleoside triphosphate diphosphatase: mazG.
  ATP <=> 3',5'-Cyclic AMP. ATP <=> 3',5'-Cyclic AMP + Diphosphate (R00089, EC 4.6.1.1). Catalysed by adenylate cyclase, class 1: cyaA.

This pathway is Metabolic pathways - Enterobacter pseudoroggenkampii.
KEGG pathway epu01100
